Pathway: Sulfur metabolism - Amycolatopsis sp. TNS106
KEGG pathway amys00920
Organism: Amycolatopsis sp. TNS106 (Prokaryotes > Bacteria > Actinomycetota > Amycolatopsis)
Genes are placed on KEGG's reference pathway by orthology. The organism may not use every step.
Only part of this genome's gene assignments is listed here.
Class: Metabolism > Energy metabolism

Assimilatory sulfate reduction, sulfate => H2S (module M00176, complete in this genome)
1) Sulfate <=> Adenylyl sulfate. ATP + Sulfate <=> Diphosphate + Adenylyl sulfate (R00529, EC 2.7.7.4). Catalysed by bifunctional enzyme CysN/CysC: cysC (CVV72_14990).
2) Adenylyl sulfate => 3'-Phosphoadenylyl sulfate. ATP + Adenylyl sulfate <=> ADP + 3'-Phosphoadenylyl sulfate (R00509, EC 2.7.1.25). Catalysed by bifunctional enzyme CysN/CysC: cysC.
3) 3'-Phosphoadenylyl sulfate => Sulfite. Reaction R02021.
4) Sulfite <=> Hydrogen sulfide. Reaction R00858 or R00859.

Further reactions
O-Acetyl-L-serine + Hydrogen sulfide => L-Cysteine. O-Acetyl-L-serine + Hydrogen sulfide <=> L-Cysteine + Acetate (R00897, EC 2.5.1.47). Catalysed by cysteine synthase: CVV72_26330.
Dimethyl sulfone => Methanesulfonic acid. Dimethyl sulfone + 2 Reduced FMN + 2 Oxygen <=> Methanesulfonic acid + Formaldehyde + 2 FMN + 2 H2O (R10203, EC 1.14.14.35). Catalysed by dimethylsulfone monooxygenase: sfnG (CVV72_23090).

Modules complete in this genome
Assimilatory sulfate reduction, sulfate => H2S (M00176)
